Degradation of aromatic compounds - Corynebacterium coyleae
KEGG pathway ccoy01220
Organism: Corynebacterium coyleae (Prokaryotes > Bacteria > Actinomycetota > Corynebacterium)
The steps and any description are KEGG's general ones. This genome's genes are matched to them by orthology.
Class: Pathway map

Reactions
* 1-Hydroxymethylnaphthalene => 1-Naphthaldehyde. 1-Hydroxymethylnaphthalene + NAD+ <=> 1-Naphthaldehyde + NADH + H+ (R06917, EC 1.1.1.1). Catalysed by alcohol dehydrogenase, propanol-preferring: adh (CCOY_10730).
* (2-Naphthyl)methanol => 2-Naphthaldehyde. (2-Naphthyl)methanol + NAD+ <=> 2-Naphthaldehyde + NADH + H+ (R06927, EC 1.1.1.1). Catalysed by alcohol dehydrogenase, propanol-preferring: adh.
